Cardiolipin Biosynthesis CL(18:0/18:1(11Z)/18:1(11Z)/18:1(11Z)) (SMP0028113, PW028990)

Organism: Homo sapiens
Category: Metabolic

Description:
Cardiolipin (CL) is an important component of the inner mitochondrial membrane where it constitutes about 20% of the total lipid composition. It is essential for the optimal function of numerous enzymes that are involved in mitochondrial energy metabolism. (Wikipedia) Cardiolipin biosynthesis occurs mainly in the mitochondria, but there also exists an alternative synthesis route for CDP-diacylglycerol that takes place in the endoplasmic reticulum. This second route may supplement this pathway. All membrane-localized enzymes are coloured dark green in the image. First, dihydroxyacetone phosphate (or glycerone phosphate) from glycolysis is used by the cytosolic enzyme glycerol-3-phosphate dehydrogenase [NAD(+)] to synthesize sn-glycerol 3-phosphate. Second, the mitochondrial outer membrane enzyme glycerol-3-phosphate acyltransferase esterifies an acyl-group to the sn-1 position of sn-glycerol 3-phosphate to form 1-acyl-sn-glycerol 3-phosphate (lysophosphatidic acid or LPA). Third, the enzyme 1-acyl-sn-glycerol-3-phosphate acyltransferase converts LPA into phosphatidic acid (PA or 1,2-diacyl-sn-glycerol 3-phosphate) by esterifying an acyl-group to the sn-2 position of the glycerol backbone. PA is then transferred to the inner mitochondrial membrane to continue cardiolipin synthesis. Fourth, magnesium-dependent phosphatidate cytidylyltransferase catalyzes the conversion of PA into CDP-diacylglycerol. Fifth, CDP-diacylglycerol--glycerol-3-phosphate 3-phosphatidyltransferase synthesizes phosphatidylglycerophosphate (PGP). Sixth, phosphatidylglycerophosphatase and protein-tyrosine phosphatase dephosphorylates PGP to form phosphatidylglycerol (PG). Last, cardiolipin synthase catalyzes the synthesis of cardiolipin by transferring a phosphatidyl group from a second CDP-diacylglycerol to PG. It requires a divalent metal cation cofactor.

Reactions:
1. NADH + Dihydroxyacetone phosphate + Hydrogen Ion => NAD + Glycerol 3-phosphate; catalysed by Glycerol-3-phosphate dehydrogenase [NAD(+)], cytoplasmic (GPD1)
2. Stearoyl-CoA + Glycerol 3-phosphate => Coenzyme A + LPA(18:0/0:0); catalysed by Glycerol-3-phosphate acyltransferase 1, mitochondrial (GPAM)
3. LPA(18:0/0:0) + cis-Vaccenoyl-CoA => Coenzyme A + PA(18:0/18:1(11Z)); catalysed by 1-acyl-sn-glycerol-3-phosphate acyltransferase epsilon (AGPAT5)
4. Cytidine triphosphate + PA(18:0/18:1(11Z)) => CDP-DG(18:0/18:1(11Z)) + Pyrophosphate; catalysed by Phosphatidate cytidylyltransferase 2 (CDS2); EC 2.7.7.41
5. CDP-DG(18:0/18:1(11Z)) + Glycerol 3-phosphate => Cytidine monophosphate + PGP(18:0/18:1(11Z)); catalysed by CDP-diacylglycerol--glycerol-3-phosphate 3-phosphatidyltransferase, mitochondrial (PGS1); EC 2.7.8.5
6. Water + PGP(18:0/18:1(11Z)) => PG(18:0/18:1(11Z)) + Phosphate; catalysed by Phosphatidylglycerophosphatase and protein-tyrosine phosphatase 1 (PTPMT1)
7. PG(18:0/18:1(11Z)) + CDP-DG(18:1(11Z)/18:1(11Z)) => Cytidine monophosphate + CL(18:0/18:1(11Z)/18:1(11Z)/18:1(11Z)); catalysed by Cardiolipin synthase (CRLS1)

Linked pathways:
Glycolysis via Dihydroxyacetone phosphate

Proteins:
Phosphatidate cytidylyltransferase 2 (CDS2, O95674); Cardiolipin synthase (CRLS1, Q9UJA2); CDP-diacylglycerol--glycerol-3-phosphate 3-phosphatidyltransferase, mitochondrial (PGS1, Q32NB8); Glycerol-3-phosphate acyltransferase 1, mitochondrial (GPAM, Q9HCL2); Glycerol-3-phosphate dehydrogenase [NAD(+)], cytoplasmic (GPD1, P21695); Phosphatidylglycerophosphatase and protein-tyrosine phosphatase 1 (PTPMT1, Q8WUK0); 1-acyl-sn-glycerol-3-phosphate acyltransferase epsilon (AGPAT5, Q9NUQ2)

Metabolites:
CDP-DG(18:0/18:1(11Z)); CDP-DG(18:1(11Z)/18:1(11Z)); CL(18:0/18:1(11Z)/18:1(11Z)/18:1(11Z)); Coenzyme A; Cytidine monophosphate; Cytidine triphosphate; Dihydroxyacetone phosphate; Glycerol 3-phosphate; Hydrogen Ion; LPA(18:0/0:0); NAD; NADH; PA(18:0/18:1(11Z)); PG(18:0/18:1(11Z)); PGP(18:0/18:1(11Z)); Phosphate; Pyrophosphate; Stearoyl-CoA; Water; cis-Vaccenoyl-CoA

References:
PMID 16678169, PMID 21173190, PMID 22409430, PMID 18238778, PMID 16460752, PMID 24549054, PMID 7772607, PMID 14702039, PMID 17974005